Lactobacillus taiwanensis strain 103a (Tjmoutinho/Lactobacillus): Amino sugar and nucleotide sugar metabolism
Organism: Lactobacillus taiwanensis
14 reactions and 12 genes.
The model file names no subsystems; reactions are grouped by the subsystem or pathway that their identifiers have in BiGG, VMH, KEGG or MetaCyc, so a group may be only a fragment of its pathway.

1. CDP-3,6-dideoxy-D-glucose 2-epimerase, EC 5.1.3.10
   CDPparatose ⇌ CDPtyvelose  (cytosol)
   Genes: 508451_._26_._peg_._425

2. N-Acetyl-D-glucosamine-6-phosphate amidohydrolase, EC 3.5.1.25
   H2O + N-Acetyl-D-glucosamine 6-phosphate ⇌ Acetate + D-Glucosamine phosphate  (cytosol)
   Genes: 508451_._26_._peg_._170

3. D-glucosamine-6-phosphate aminohydrolase (ketol isomerizing), EC 3.5.99.6
   H2O + D-Glucosamine phosphate → NH3 + D-fructose-6-phosphate  (cytosol)
   Genes: 508451_._26_._peg_._345

4. D-Glucosamine 1-phosphate 1,6-phosphomutase, EC 5.4.2.10
   D-Glucosamine1-phosphate ⇌ D-Glucosamine phosphate  (cytosol)
   Genes: 508451_._26_._peg_._1153

5. N-Acetyl-D-glucosamine 6-phosphate 2-epimerase, EC 5.1.3.9
   N-Acetyl-D-glucosamine 6-phosphate ⇌ N-Acetylmannosamine 6-phosphate  (cytosol)
   Genes: 508451_._26_._peg_._1371

6. ATP:N-acyl-D-mannosamine 6-phosphotransferase, EC 2.7.1.60
   ATP + N-Acetyl-D-mannosamine ⇌ ADP + H+ + N-Acetylmannosamine 6-phosphate  (cytosol)
   Genes: 508451_._26_._peg_._762

7. UDP-N-acetylmuramate:NADP+ oxidoreductase, EC 1.1.1.158, 1.3.1.98
   NADP + UDP-MurNAc ⇌ NADPH + H+ + UDP-N-acetylglucosamine enolpyruvate  (cytosol)
   Genes: 508451_._26_._peg_._1160

8. Phosphoenolpyruvate:UDP-N-acetyl-D-glucosamine 1-carboxyvinyl-transferase, EC 2.5.1.7
   UDP-N-acetylglucosamine + Phosphoenolpyruvate ⇌ Phosphate + UDP-N-acetylglucosamine enolpyruvate  (cytosol)
   Genes: 508451_._26_._peg_._733

9. Acetyl-CoA:D-glucosamine-1-phosphate N-acetyltransferase, EC 2.3.1.157
   Acetyl-CoA + D-Glucosamine1-phosphate → CoA + H+ + N-Acetyl-D-glucosamine1-phosphate  (cytosol)
   Genes: 508451_._26_._peg_._749 and 508451_._26_._peg_._749

10. UTP:N-acetyl-alpha-D-glucosamine-1-phosphate uridylyltransferase, EC 2.7.7.23
   UTP + N-Acetyl-D-glucosamine1-phosphate ⇌ PPi + UDP-N-acetylglucosamine  (cytosol)
   Genes: 508451_._26_._peg_._749 and 508451_._26_._peg_._749

11. UDP-N-acetyl-D-glucosamine 2-epimerase, EC 3.2.1.183, 5.1.3.14
   H2O + UDP-N-acetylglucosamine → UDP + N-Acetyl-D-mannosamine  (cytosol)
   Genes: 508451_._26_._peg_._425

12. UDP-N-acetyl-D-glucosamine 4-epimerase, EC 5.1.3.2, 5.1.3.7
   UDP-N-acetylglucosamine ⇌ UDP-N-acetyl-D-galactosamine  (cytosol)
   Genes: 508451_._26_._peg_._1196 or 508451_._26_._peg_._866

13. UDP-N-acetyl-D-glucosamine 2-epimerase, EC 5.1.3.14
   UDP-N-acetylglucosamine ⇌ UDP-N-acetyl-D-mannosamine  (cytosol)
   Genes: 508451_._26_._peg_._425

14. ATP:D-galacturonate 1-phosphotransferase, EC 2.7.1.44
   ATP + D-Galacturonate ⇌ ADP + H+ + D-Galacturonate 1-phosphate  (cytosol)
   Genes: 508451_._26_._peg_._1812